AGORA 1.03 Bacteroides salyersiae WAL 10018 = DSM 18765 = JCM 12988: Purine synthesis
Organism: Bacteroides salyersiae WAL 10018 = DSM 18765 = JCM 12988
12 reactions and 13 genes.

- N6-(1,2-Dicarboxyethyl)-AMP <-> AMP + Fumarate in the cytosol. adenylsuccinate lyase (EC 4.3.2.2), encoded by 1121101.3.peg.4093.
- (S)-2-[5-Amino-1-(5-phospho-D-ribosyl)imidazole-4-carboxamido]succinate <-> 5-Amino-1-(5-Phospho-D-ribosyl)imidazole-4-carboxamide + Fumarate in the cytosol. adenylosuccinate lyase (EC 4.3.2.2), encoded by 1121101.3.peg.4093.
- 10-Formyltetrahydrofolate + 5-Amino-1-(5-Phospho-D-ribosyl)imidazole-4-carboxamide <-> 5-Formamido-1-(5-phospho-D-ribosyl)imidazole-4-carboxamide + 5,6,7,8-Tetrahydrofolate in the cytosol. Phosphoribosylaminoimidazolecarboxamide Formyltransferase (EC 2.1.2.3), encoded by 1121101.3.peg.41 or 1121101.3.peg.4194.
- Water + IMP <-> 5-Formamido-1-(5-phospho-D-ribosyl)imidazole-4-carboxamide in the cytosol. IMP Cyclohydrolase (EC 2.1.2.3, 3.5.4.10), encoded by 1121101.3.peg.41 or 1121101.3.peg.4194.
- L-glutamine + Water + 5-Phospho-alpha-D-ribose 1-diphosphate -> L-glutamate(1-) + Diphosphate + 5-Phospho-beta-D-ribosylamine in the cytosol. Glutamine Phosphoribosyldiphosphate Amidotransferase (EC 2.4.2.14), encoded by 1121101.3.peg.104 or 1121101.3.peg.563.
- ATP + Glycine + 5-Phospho-beta-D-ribosylamine -> ADP + N1-(5-Phospho-D-ribosyl)glycinamide + proton + hydrogenphosphate in the cytosol. phosphoribosylglycinamide synthetase, encoded by 1121101.3.peg.1849.
- 10-Formyltetrahydrofolate + N1-(5-Phospho-D-ribosyl)glycinamide -> N2-Formyl-N1-(5-phospho-D-ribosyl)glycinamide + proton + 5,6,7,8-Tetrahydrofolate in the cytosol. phosphoribosylglycinamide formyltransferase, irreversible, encoded by 1121101.3.peg.1733 or 1121101.3.peg.3741.
- ATP + N2-Formyl-N1-(5-phospho-D-ribosyl)glycinamide + L-glutamine + Water -> ADP + 2-(Formamido)-N1-(5-phospho-D-ribosyl)acetamidine + L-glutamate(1-) + proton + hydrogenphosphate in the cytosol. Phosphoribosylformylglycinamidine Synthase (EC 6.3.5.3), encoded by 1121101.3.peg.2508.
- ATP + 2-(Formamido)-N1-(5-phospho-D-ribosyl)acetamidine -> ADP + 5-amino-1-(5-phospho-D-ribosyl)imidazole + 2 proton + hydrogenphosphate in the cytosol. phosphoribosylaminoimidazole synthase (EC 6.3.3.1), encoded by 1121101.3.peg.925.
- 5-amino-1-(5-phospho-D-ribosyl)imidazole + ATP + Bicarbonate -> 5-amino-1-(5-phospho-D-ribosyl)imidazole-4-carboxylate + ADP + proton + hydrogenphosphate in the cytosol. Phosphoribosylaminoimidazole carboxylase, encoded by 1121101.3.peg.2181.
- 5-amino-1-(5-phospho-D-ribosyl)imidazole-4-carboxylate + L-aspartate(1-) + ATP -> (S)-2-[5-Amino-1-(5-phospho-D-ribosyl)imidazole-4-carboxamido]succinate + ADP + proton + hydrogenphosphate in the cytosol. phosphoribosylaminoimidazolesuccinocarboxamide synthase (EC 6.3.2.6), encoded by 1121101.3.peg.914.
- ATP + Formate + N1-(5-Phospho-D-ribosyl)glycinamide -> ADP + N2-Formyl-N1-(5-phospho-D-ribosyl)glycinamide + proton + hydrogenphosphate in the cytosol. GAR transformylase-T (EC 2.1.2, 2.1.2.-), encoded by g.29562.CDS.3838.

Genes: 1121101.3.peg.4093, 1121101.3.peg.41, 1121101.3.peg.4194, 1121101.3.peg.2181, 1121101.3.peg.1733, 1121101.3.peg.3741, g.29562.CDS.3838, 1121101.3.peg.104, 1121101.3.peg.563, 1121101.3.peg.1849, 1121101.3.peg.925, 1121101.3.peg.914, 1121101.3.peg.2508